AGORA2 Escherichia coli P0305260 15: Transport, periplasmatic (part 1 of 6)
Organism: Escherichia coli P0305260 15
1143 reactions.

- 1,5-Diaminopentane [extracellular space] <-> 1,5-Diaminopentane [periplasm]. 1,5-Diaminopentane diffusion extracellular to periplasm, no gene assigned.
- 1,5-Diaminopentane [cytosol] + proton [periplasm] + L-lysine [periplasm] <-> 1,5-Diaminopentane [periplasm] + proton [cytosol] + L-lysine [cytosol]. Lysine/Cadaverine antiporter, periplasmatic, no gene assigned.
- proton [periplasm] + L-lysine [periplasm] <-> proton [cytosol] + L-lysine [cytosol]. L-lysine reversible transport via proton symport, periplasmatic, no gene assigned.
- proton [periplasm] + L-lysine [cytosol] -> proton [cytosol] + L-lysine [periplasm]. L-lysine transport out via proton antiport (cytoplasm to extracellular), periplasmatic, no gene assigned.
- L-lysine [extracellular space] <-> L-lysine [periplasm]. L-lysine diffusion extracellular to periplasm, no gene assigned.
- 1,5-Diaminopentane [cytosol] -> 1,5-Diaminopentane [periplasm]. 1,5-Diaminopentane (cadaverine) export, periplasmatic, no gene assigned.
- 1-hydroxy S-ibuprofen-glucuronide [extracellular space] <-> 1-hydroxy S-ibuprofen-glucuronide [periplasm]. 1-hydroxy S-ibuprofen-glucuronide diffusion extracellular to periplasm, no gene assigned.
- 1-hydroxy S-ibuprofen-glucuronide [periplasm] + proton [periplasm] -> 1-hydroxy S-ibuprofen-glucuronide [cytosol] + proton [cytosol]. Glucuronate transport in via proton symport (in),1-hydroxy S-ibuprofen-glucuronide, periplasmatic, no gene assigned.
- 1-hydroxy S-ibuprofen [cytosol] -> 1-hydroxy S-ibuprofen [periplasm]. beta-glucuronidase reaction product export,1-hydroxy S-ibuprofen, periplasmatic, no gene assigned.
- 1-hydroxy S-ibuprofen [extracellular space] <-> 1-hydroxy S-ibuprofen [periplasm]. 1-hydroxy S-ibuprofen diffusion extracellular to periplasm, no gene assigned.
- 1-OH-midazolam-glucuronide [extracellular space] <-> 1-OH-midazolam-glucuronide [periplasm]. 1-OH-midazolam-glucuronide diffusion extracellular to periplasm, no gene assigned.
- 1-OH-midazolam-glucuronide [periplasm] + proton [periplasm] -> 1-OH-midazolam-glucuronide [cytosol] + proton [cytosol]. Glucuronate transport in via proton symport 1-OH-midazolam-glucuronide, periplasmatic, no gene assigned.
- 1-OH-midazolam [cytosol] -> 1-OH-midazolam [periplasm]. beta-glucuronidase reaction product export 1-OH-midazolam, periplasmatic, no gene assigned.
- 1-OH-midazolam [extracellular space] <-> 1-OH-midazolam [periplasm]. 1-OH-midazolam diffusion extracellular to periplasm, no gene assigned.
- 2-Dehydro-3-deoxy-D-gluconate [extracellular space] <-> 2-Dehydro-3-deoxy-D-gluconate [periplasm]. 2-Dehydro-3-deoxy-D-gluconate diffusion extracellular to periplasm, no gene assigned.
- 2-Dehydro-3-deoxy-D-gluconate [periplasm] + proton [periplasm] <-> 2-Dehydro-3-deoxy-D-gluconate [cytosol] + proton [cytosol]. 2-dehydro-3-deoxy-D-gluconate transport via proton symport, reversible, periplasmatic, no gene assigned.
- 2-Demethylmenaquinone 8 [extracellular space] <-> 2-Demethylmenaquinone 8 [periplasm]. 2-Demethylmenaquinone 8 diffusion extracellular to periplasm, no gene assigned.
- 2-Demethylmenaquinone 8 [periplasm] + ATP [cytosol] + Water [cytosol] -> 2-Demethylmenaquinone 8 [cytosol] + ADP [cytosol] + proton [cytosol] + hydrogenphosphate [cytosol]. 2-Demethylmenaquinone 8 uptake via ABC transporter, periplasmatic, no gene assigned.
- 2-hydroxy-atorvastatin-acyl-glucuronide [extracellular space] <-> 2-hydroxy-atorvastatin-acyl-glucuronide [periplasm]. 2-hydroxy-atorvastatin-acyl-glucuronide diffusion extracellular to periplasm, no gene assigned.
- 2-hydroxy-atorvastatin-acyl-glucuronide [periplasm] + proton [periplasm] -> 2-hydroxy-atorvastatin-acyl-glucuronide [cytosol] + proton [cytosol]. Glucuronate transport in via proton symport 2-hydroxy-atorvastatin-acyl-glucuronide, periplasmatic, no gene assigned.
- 2-hydroxy-atorvastatin-acid / ortho-hydroxy-atorvastatin acid [cytosol] -> 2-hydroxy-atorvastatin-acid / ortho-hydroxy-atorvastatin acid [periplasm]. beta-glucuronidase reaction product export 2-hydroxy-atorvastatin-acid / ortho-hydroxy-atorvastatin acid, periplasmatic, no gene assigned.
- 2-hydroxy-atorvastatin-acid / ortho-hydroxy-atorvastatin acid [extracellular space] <-> 2-hydroxy-atorvastatin-acid / ortho-hydroxy-atorvastatin acid [periplasm]. 2-hydroxy-atorvastatin-acid / ortho-hydroxy-atorvastatin acid diffusion extracellular to periplasm, no gene assigned.
- 2-hydroxy-atorvastatin-lactone-glucuronide [extracellular space] <-> 2-hydroxy-atorvastatin-lactone-glucuronide [periplasm]. 2-hydroxy-atorvastatin-lactone-glucuronide diffusion extracellular to periplasm, no gene assigned.
- 2-hydroxy-atorvastatin-lactone-glucuronide [periplasm] + proton [periplasm] -> 2-hydroxy-atorvastatin-lactone-glucuronide [cytosol] + proton [cytosol]. Glucuronate transport in via proton symport 2-hydroxy-atorvastatin-lactone-glucuronide, periplasmatic, no gene assigned.
- 2-hydroxy-atorvastatin-lactone / ortho-hydroxy-atorvastatin lactone [cytosol] -> 2-hydroxy-atorvastatin-lactone / ortho-hydroxy-atorvastatin lactone [periplasm]. beta-glucuronidase reaction product export 2-hydroxy-atorvastatin-lactone / ortho-hydroxy-atorvastatin lactone, periplasmatic, no gene assigned.
- 2-hydroxy-atorvastatin-lactone / ortho-hydroxy-atorvastatin lactone [extracellular space] <-> 2-hydroxy-atorvastatin-lactone / ortho-hydroxy-atorvastatin lactone [periplasm]. 2-hydroxy-atorvastatin-lactone / ortho-hydroxy-atorvastatin lactone diffusion extracellular to periplasm, no gene assigned.
- 2-hydroxy S-ibuprofen-glucuronide [extracellular space] <-> 2-hydroxy S-ibuprofen-glucuronide [periplasm]. 2-hydroxy S-ibuprofen-glucuronide diffusion extracellular to periplasm, no gene assigned.
- 2-hydroxy S-ibuprofen-glucuronide [periplasm] + proton [periplasm] -> 2-hydroxy S-ibuprofen-glucuronide [cytosol] + proton [cytosol]. Glucuronate transport in via proton symport (in),2-hydroxy S-ibuprofen-glucuronide, periplasmatic, no gene assigned.
- 2-hydroxy-S-ibuprofen [cytosol] -> 2-hydroxy-S-ibuprofen [periplasm]. beta-glucuronidase reaction product export,2-hydroxy-S-ibuprofen, periplasmatic, no gene assigned.
- 2-hydroxy-S-ibuprofen [extracellular space] <-> 2-hydroxy-S-ibuprofen [periplasm]. 2-hydroxy-S-ibuprofen diffusion extracellular to periplasm, no gene assigned.
- 2-Hydroxyphenylacetate [extracellular space] <-> 2-Hydroxyphenylacetate [periplasm]. 2-Hydroxyphenylacetate diffusion extracellular to periplasm, no gene assigned.
- 2-Hydroxyphenylacetate [periplasm] + proton [periplasm] <-> 2-Hydroxyphenylacetate [cytosol] + proton [cytosol]. 2-Hydroxyphenylacetate transport in via proton symport reversible, periplasmatic, no gene assigned.
- 2-Oxobutanoate [extracellular space] <-> 2-Oxobutanoate [periplasm]. 2-Oxobutanoate diffusion extracellular to periplasm, no gene assigned.
- 2-Oxobutanoate [periplasm] + proton [periplasm] <-> 2-Oxobutanoate [cytosol] + proton [cytosol]. 2-Oxobutanoate transport via proton symport, reversible, periplasmatic, no gene assigned.
- 2-Hydroxy Carbamazepine Glucuronide [extracellular space] <-> 2-Hydroxy Carbamazepine Glucuronide [periplasm]. 2-Hydroxy Carbamazepine Glucuronide diffusion extracellular to periplasm, no gene assigned.
- 2-Hydroxy Carbamazepine Glucuronide [periplasm] + proton [periplasm] -> 2-Hydroxy Carbamazepine Glucuronide [cytosol] + proton [cytosol]. Glucuronate transport in via proton symport 2-Hydroxy Carbamazepine Glucuronide, periplasmatic, no gene assigned.
- 2-Hydroxycarbamazepine [cytosol] -> 2-Hydroxycarbamazepine [periplasm]. beta-glucuronidase reaction product export 2-Hydroxycarbamazepine, periplasmatic, no gene assigned.
- 2-Hydroxycarbamazepine [extracellular space] <-> 2-Hydroxycarbamazepine [periplasm]. 2-Hydroxycarbamazepine diffusion extracellular to periplasm, no gene assigned.
- 2-Hydroxymetronidazole Glucuronide [extracellular space] <-> 2-Hydroxymetronidazole Glucuronide [periplasm]. 2-Hydroxymetronidazole Glucuronide diffusion extracellular to periplasm, no gene assigned.
- 2-Hydroxymetronidazole Glucuronide [periplasm] + proton [periplasm] -> 2-Hydroxymetronidazole Glucuronide [cytosol] + proton [cytosol]. Glucuronate transport in via proton symport 2-Hydroxymetronidazole Glucuronide, periplasmatic, no gene assigned.
- 2-Hydroxymetronidazole [cytosol] -> 2-Hydroxymetronidazole [periplasm]. beta-glucuronidase reaction product export 2-Hydroxymetronidazole, periplasmatic, no gene assigned.
- 2-Hydroxymetronidazole [extracellular space] <-> 2-Hydroxymetronidazole [periplasm]. 2-Hydroxymetronidazole diffusion extracellular to periplasm, no gene assigned.
- L-dopa [extracellular space] <-> L-dopa [periplasm]. L-dopa diffusion extracellular to periplasm, no gene assigned.
- L-dopa [periplasm] + Dopamine [cytosol] <-> L-dopa [cytosol] + Dopamine [periplasm]. L-Dopa/Dopamine antiport, periplasmatic, no gene assigned.
- Dopamine [extracellular space] <-> Dopamine [periplasm]. Dopamine diffusion extracellular to periplasm, no gene assigned.
- 3-hydroxy S-ibuprofen-glucuronide [extracellular space] <-> 3-hydroxy S-ibuprofen-glucuronide [periplasm]. 3-hydroxy S-ibuprofen-glucuronide diffusion extracellular to periplasm, no gene assigned.
- 3-hydroxy S-ibuprofen-glucuronide [periplasm] + proton [periplasm] -> 3-hydroxy S-ibuprofen-glucuronide [cytosol] + proton [cytosol]. Glucuronate transport in via proton symport (in),3-hydroxy S-ibuprofen-glucuronide, periplasmatic, no gene assigned.
- 3-hydroxy S-ibuprofen [cytosol] -> 3-hydroxy S-ibuprofen [periplasm]. beta-glucuronidase reaction product export,3-hydroxy S-ibuprofen, periplasmatic, no gene assigned.
- 3-hydroxy S-ibuprofen [extracellular space] <-> 3-hydroxy S-ibuprofen [periplasm]. 3-hydroxy S-ibuprofen diffusion extracellular to periplasm, no gene assigned.
- 3-methoxy-acetaminophen [cytosol] -> 3-methoxy-acetaminophen [periplasm]. beta-glucuronidase reaction product export 3-methoxy-acetaminophen, periplasmatic, no gene assigned.
- 3-methoxy-acetaminophen [extracellular space] <-> 3-methoxy-acetaminophen [periplasm]. 3-methoxy-acetaminophen diffusion extracellular to periplasm, no gene assigned.
- 3-Hydroxy Carbamazepine Glucuronide [extracellular space] <-> 3-Hydroxy Carbamazepine Glucuronide [periplasm]. 3-Hydroxy Carbamazepine Glucuronide diffusion extracellular to periplasm, no gene assigned.
- 3-Hydroxy Carbamazepine Glucuronide [periplasm] + proton [periplasm] -> 3-Hydroxy Carbamazepine Glucuronide [cytosol] + proton [cytosol]. Glucuronate transport in via proton symport 3-Hydroxy Carbamazepine Glucuronide, periplasmatic, no gene assigned.
- 3-Hydroxycarbamazepine [cytosol] -> 3-Hydroxycarbamazepine [periplasm]. beta-glucuronidase reaction product export 3-Hydroxycarbamazepine, periplasmatic, no gene assigned.
- 3-Hydroxycarbamazepine [extracellular space] <-> 3-Hydroxycarbamazepine [periplasm]. 3-Hydroxycarbamazepine diffusion extracellular to periplasm, no gene assigned.
- 3-Hydroxydesloratadine Glucuronide [extracellular space] <-> 3-Hydroxydesloratadine Glucuronide [periplasm]. 3-Hydroxydesloratadine Glucuronide diffusion extracellular to periplasm, no gene assigned.
- 3-Hydroxydesloratadine Glucuronide [periplasm] + proton [periplasm] -> 3-Hydroxydesloratadine Glucuronide [cytosol] + proton [cytosol]. Glucuronate transport in via proton symport 3-Hydroxydesloratadine Glucuronide, periplasmatic, no gene assigned.
- 3-Hydroxydesloratadine [cytosol] -> 3-Hydroxydesloratadine [periplasm]. beta-glucuronidase reaction product export 3-Hydroxydesloratadine, periplasmatic, no gene assigned.
- 3-Hydroxydesloratadine [extracellular space] <-> 3-Hydroxydesloratadine [periplasm]. 3-Hydroxydesloratadine diffusion extracellular to periplasm, no gene assigned.
- 3-Hydroxy N-Desethylamiodarone Glucuronide (3-Hydroxy_MDEA_Glc) (M15) [extracellular space] <-> 3-Hydroxy N-Desethylamiodarone Glucuronide (3-Hydroxy_MDEA_Glc) (M15) [periplasm]. 3-Hydroxy N-Desethylamiodarone Glucuronide (3-Hydroxy_MDEA_Glc) (M15) diffusion extracellular to periplasm, no gene assigned.
- 3-Hydroxy N-Desethylamiodarone Glucuronide (3-Hydroxy_MDEA_Glc) (M15) [periplasm] + proton [periplasm] -> 3-Hydroxy N-Desethylamiodarone Glucuronide (3-Hydroxy_MDEA_Glc) (M15) [cytosol] + proton [cytosol]. Glucuronate transport in via proton symport 3-Hydroxy N-Desethylamiodarone Glucuronide (3-Hydroxy_MDEA_Glc) (M15), periplasmatic, no gene assigned.
- 3-Hydroxy N-Desethylamiodarone (3-Hydroxy_MDEA) (M8) [cytosol] -> 3-Hydroxy N-Desethylamiodarone (3-Hydroxy_MDEA) (M8) [periplasm]. beta-glucuronidase reaction product export 3-Hydroxy N-Desethylamiodarone (3-Hydroxy_MDEA) (M8), periplasmatic, no gene assigned.
- 3-Hydroxy N-Desethylamiodarone (3-Hydroxy_MDEA) (M8) [extracellular space] <-> 3-Hydroxy N-Desethylamiodarone (3-Hydroxy_MDEA) (M8) [periplasm]. 3-Hydroxy N-Desethylamiodarone (3-Hydroxy_MDEA) (M8) diffusion extracellular to periplasm, no gene assigned.
- 3-Hydroxymorphinan O-Glucuronide [extracellular space] <-> 3-Hydroxymorphinan O-Glucuronide [periplasm]. 3-Hydroxymorphinan O-Glucuronide diffusion extracellular to periplasm, no gene assigned.
- 3-Hydroxymorphinan O-Glucuronide [periplasm] + proton [periplasm] -> 3-Hydroxymorphinan O-Glucuronide [cytosol] + proton [cytosol]. Glucuronate transport in via proton symport 3-Hydroxymorphinan O-Glucuronide, periplasmatic, no gene assigned.
- 3-Hydroxymorphinan [cytosol] -> 3-Hydroxymorphinan [periplasm]. beta-glucuronidase reaction product export 3-Hydroxymorphinan, periplasmatic, no gene assigned.
- 3-Hydroxymorphinan [extracellular space] <-> 3-Hydroxymorphinan [periplasm]. 3-Hydroxymorphinan diffusion extracellular to periplasm, no gene assigned.
- 4-Aminobutanoate [extracellular space] <-> 4-Aminobutanoate [periplasm]. 4-Aminobutanoate diffusion extracellular to periplasm, no gene assigned.
- 4-Aminobutanoate [periplasm] + proton [periplasm] -> 4-Aminobutanoate [cytosol] + proton [cytosol]. 4-aminobutyrate reversible transport in via proton symport, irreversible, periplasmatic, no gene assigned.
- 4-Aminobutanoate [cytosol] + L-glutamate [periplasm] <-> 4-Aminobutanoate [periplasm] + L-glutamate [cytosol]. 4-aminobutyrate/glutamate antiport, periplasmatic, no gene assigned.
- 4-Aminobenzoate [extracellular space] <-> 4-Aminobenzoate [periplasm]. 4-Aminobenzoate diffusion extracellular to periplasm, no gene assigned.
- 4-Aminobenzoate [periplasm] + proton [periplasm] -> 4-Aminobenzoate [cytosol] + proton [cytosol]. 4-aminobenzoic acid transport via proton symport, periplasmatic, no gene assigned.
- 4-Dehydroxytempol 1-O-Glucuronide [extracellular space] <-> 4-Dehydroxytempol 1-O-Glucuronide [periplasm]. 4-Dehydroxytempol 1-O-Glucuronide diffusion extracellular to periplasm, no gene assigned.
- 4-Dehydroxytempol 1-O-Glucuronide [periplasm] + proton [periplasm] -> 4-Dehydroxytempol 1-O-Glucuronide [cytosol] + proton [cytosol]. Glucuronate transport in via proton symport 4-Dehydroxytempol 1-O-Glucuronide, periplasmatic, no gene assigned.
- 4-Dehydroxytempol [cytosol] -> 4-Dehydroxytempol [periplasm]. beta-glucuronidase reaction product export 4-Dehydroxytempol, periplasmatic, no gene assigned.
- 4-Dehydroxytempol [extracellular space] <-> 4-Dehydroxytempol [periplasm]. 4-Dehydroxytempol diffusion extracellular to periplasm, no gene assigned.
- 4-OH-midazolam-glucuronide [extracellular space] <-> 4-OH-midazolam-glucuronide [periplasm]. 4-OH-midazolam-glucuronide diffusion extracellular to periplasm, no gene assigned.
- 4-OH-midazolam-glucuronide [periplasm] + proton [periplasm] -> 4-OH-midazolam-glucuronide [cytosol] + proton [cytosol]. Glucuronate transport in via proton symport 4-OH-midazolam-glucuronide, periplasmatic, no gene assigned.
- 4-OH-midazolam [cytosol] -> 4-OH-midazolam [periplasm]. beta-glucuronidase reaction product export 4-OH-midazolam, periplasmatic, no gene assigned.
- 4-OH-midazolam [extracellular space] <-> 4-OH-midazolam [periplasm]. 4-OH-midazolam diffusion extracellular to periplasm, no gene assigned.
- 4-Hydroxydiclofenac Glucuronide [extracellular space] <-> 4-Hydroxydiclofenac Glucuronide [periplasm]. 4-Hydroxydiclofenac Glucuronide diffusion extracellular to periplasm, no gene assigned.
- 4-Hydroxydiclofenac Glucuronide [periplasm] + proton [periplasm] -> 4-Hydroxydiclofenac Glucuronide [cytosol] + proton [cytosol]. Glucuronate transport in via proton symport 4-Hydroxydiclofenac Glucuronide, periplasmatic, no gene assigned.
- 4-Hydroxydiclofenac [cytosol] -> 4-Hydroxydiclofenac [periplasm]. beta-glucuronidase reaction product export 4-Hydroxydiclofenac, periplasmatic, no gene assigned.
- 4-Hydroxydiclofenac [extracellular space] <-> 4-Hydroxydiclofenac [periplasm]. 4-Hydroxydiclofenac diffusion extracellular to periplasm, no gene assigned.
- 4-Hydroxybenzyl Ketoprofen Glucuronide [extracellular space] <-> 4-Hydroxybenzyl Ketoprofen Glucuronide [periplasm]. 4-Hydroxybenzyl Ketoprofen Glucuronide diffusion extracellular to periplasm, no gene assigned.
- 4-Hydroxybenzyl Ketoprofen Glucuronide [periplasm] + proton [periplasm] -> 4-Hydroxybenzyl Ketoprofen Glucuronide [cytosol] + proton [cytosol]. Glucuronate transport in via proton symport 4-Hydroxybenzyl Ketoprofen Glucuronide, periplasmatic, no gene assigned.
- 4-Hydroxybenzyl Ketoprofen [cytosol] -> 4-Hydroxybenzyl Ketoprofen [periplasm]. beta-glucuronidase reaction product export 4-Hydroxybenzyl Ketoprofen, periplasmatic, no gene assigned.
- 4-Hydroxybenzyl Ketoprofen [extracellular space] <-> 4-Hydroxybenzyl Ketoprofen [periplasm]. 4-Hydroxybenzyl Ketoprofen diffusion extracellular to periplasm, no gene assigned.
- 4-Hydroxy Levamisole Glucuronide [extracellular space] <-> 4-Hydroxy Levamisole Glucuronide [periplasm]. 4-Hydroxy Levamisole Glucuronide diffusion extracellular to periplasm, no gene assigned.
- 4-Hydroxy Levamisole Glucuronide [periplasm] + proton [periplasm] -> 4-Hydroxy Levamisole Glucuronide [cytosol] + proton [cytosol]. Glucuronate transport in via proton symport 4-Hydroxy Levamisole Glucuronide, periplasmatic, no gene assigned.
- 4-Hydroxy Levamisole (M1) [cytosol] -> 4-Hydroxy Levamisole (M1) [periplasm]. beta-glucuronidase reaction product export 4-Hydroxy Levamisole (M1), periplasmatic, no gene assigned.
- 4-Hydroxy Levamisole (M1) [extracellular space] <-> 4-Hydroxy Levamisole (M1) [periplasm]. 4-Hydroxy Levamisole (M1) diffusion extracellular to periplasm, no gene assigned.
- 4-Hydroxymethamphetamine Glucuronide [extracellular space] <-> 4-Hydroxymethamphetamine Glucuronide [periplasm]. 4-Hydroxymethamphetamine Glucuronide diffusion extracellular to periplasm, no gene assigned.
- 4-Hydroxymethamphetamine Glucuronide [periplasm] + proton [periplasm] -> 4-Hydroxymethamphetamine Glucuronide [cytosol] + proton [cytosol]. Glucuronate transport in via proton symport 4-Hydroxymethamphetamine Glucuronide, periplasmatic, no gene assigned.
- 4-Hydroxymethamphetamine [cytosol] -> 4-Hydroxymethamphetamine [periplasm]. beta-glucuronidase reaction product export 4-Hydroxymethamphetamine, periplasmatic, no gene assigned.
- 4-Hydroxymethamphetamine [extracellular space] <-> 4-Hydroxymethamphetamine [periplasm]. 4-Hydroxymethamphetamine diffusion extracellular to periplasm, no gene assigned.
- 4-Hydroxypropranolol Glucuronide [extracellular space] <-> 4-Hydroxypropranolol Glucuronide [periplasm]. 4-Hydroxypropranolol Glucuronide diffusion extracellular to periplasm, no gene assigned.
- 4-Hydroxypropranolol Glucuronide [periplasm] + proton [periplasm] -> 4-Hydroxypropranolol Glucuronide [cytosol] + proton [cytosol]. Glucuronate transport in via proton symport 4-Hydroxypropranolol Glucuronide, periplasmatic, no gene assigned.
- 4-Hydroxypropanolol [cytosol] -> 4-Hydroxypropanolol [periplasm]. beta-glucuronidase reaction product export 4-Hydroxypropanolol, periplasmatic, no gene assigned.
- 4-Hydroxypropanolol [extracellular space] <-> 4-Hydroxypropanolol [periplasm]. 4-Hydroxypropanolol diffusion extracellular to periplasm, no gene assigned.
- 4-Hydroxy Triazolam Glucuronide [extracellular space] <-> 4-Hydroxy Triazolam Glucuronide [periplasm]. 4-Hydroxy Triazolam Glucuronide diffusion extracellular to periplasm, no gene assigned.
- 4-Hydroxy Triazolam Glucuronide [periplasm] + proton [periplasm] -> 4-Hydroxy Triazolam Glucuronide [cytosol] + proton [cytosol]. Glucuronate transport in via proton symport 4-Hydroxy Triazolam Glucuronide, periplasmatic, no gene assigned.
- 4-Hydroxytriazolam [cytosol] -> 4-Hydroxytriazolam [periplasm]. beta-glucuronidase reaction product export 4-Hydroxytriazolam, periplasmatic, no gene assigned.
- 4-Hydroxytriazolam [extracellular space] <-> 4-Hydroxytriazolam [periplasm]. 4-Hydroxytriazolam diffusion extracellular to periplasm, no gene assigned.
- 4-Hydroxyvoriconazole Glucuronide [extracellular space] <-> 4-Hydroxyvoriconazole Glucuronide [periplasm]. 4-Hydroxyvoriconazole Glucuronide diffusion extracellular to periplasm, no gene assigned.
- 4-Hydroxyvoriconazole Glucuronide [periplasm] + proton [periplasm] -> 4-Hydroxyvoriconazole Glucuronide [cytosol] + proton [cytosol]. Glucuronate transport in via proton symport 4-Hydroxyvoriconazole Glucuronide, periplasmatic, no gene assigned.
- 4-Hydroxyvoriconazole [cytosol] -> 4-Hydroxyvoriconazole [periplasm]. beta-glucuronidase reaction product export 4-Hydroxyvoriconazole, periplasmatic, no gene assigned.
- 4-Hydroxyvoriconazole [extracellular space] <-> 4-Hydroxyvoriconazole [periplasm]. 4-Hydroxyvoriconazole diffusion extracellular to periplasm, no gene assigned.
- 5-Aminosalicylic Acid (Mesalamine) [extracellular space] <-> 5-Aminosalicylic Acid (Mesalamine) [periplasm]. 5-aminosalicylic acid (Mesalamine) diffusion extracellular to periplasm, no gene assigned.
- 5-Aminosalicylic Acid (Mesalamine) [periplasm] <-> 5-Aminosalicylic Acid (Mesalamine) [cytosol]. 5-aminosalicylic acid permease, periplasmatic, no gene assigned.
- 5-Fluorouracil [extracellular space] <-> 5-Fluorouracil [periplasm]. 5-Fluorouracil diffusion extracellular to periplasm, no gene assigned.
- 5-Fluorouracil [periplasm] <-> 5-Fluorouracil [cytosol]. 5-Fluorouracil transport via Faciliated Diffusion, periplasmatic, no gene assigned.
- 5-Methyltetrahydrofolate [extracellular space] <-> 5-Methyltetrahydrofolate [periplasm]. 5-Methyltetrahydrofolate diffusion extracellular to periplasm, no gene assigned.
- 5-hydroxy-fluvastatin-glucuronide [extracellular space] <-> 5-hydroxy-fluvastatin-glucuronide [periplasm]. 5-hydroxy-fluvastatin-glucuronide diffusion extracellular to periplasm, no gene assigned.
- 5-hydroxy-fluvastatin-glucuronide [periplasm] + proton [periplasm] -> 5-hydroxy-fluvastatin-glucuronide [cytosol] + proton [cytosol]. Glucuronate transport in via proton symport 5-hydroxy-fluvastatin-glucuronide, periplasmatic, no gene assigned.
- 5-hydroxy-fluvastatin [cytosol] -> 5-hydroxy-fluvastatin [periplasm]. beta-glucuronidase reaction product export 5-hydroxy-fluvastatin, periplasmatic, no gene assigned.
- 5-hydroxy-fluvastatin [extracellular space] <-> 5-hydroxy-fluvastatin [periplasm]. 5-hydroxy-fluvastatin diffusion extracellular to periplasm, no gene assigned.
- 5-Hydroxy-Sulfapyridine-O-Glucuronide [extracellular space] <-> 5-Hydroxy-Sulfapyridine-O-Glucuronide [periplasm]. 5-Hydroxy-Sulfapyridine-O-Glucuronide diffusion extracellular to periplasm, no gene assigned.
- 5-Hydroxy-Sulfapyridine-O-Glucuronide [periplasm] + proton [periplasm] -> 5-Hydroxy-Sulfapyridine-O-Glucuronide [cytosol] + proton [cytosol]. Glucuronate transport in via proton symport 5-Hydroxy-Sulfapyridine-O-Glucuronide, periplasmatic, no gene assigned.
- 5-Hydroxy-Sulfapyridine [cytosol] -> 5-Hydroxy-Sulfapyridine [periplasm]. beta-glucuronidase reaction product export 5-Hydroxy-Sulfapyridine, periplasmatic, no gene assigned.
- 5-Hydroxy-Sulfapyridine [extracellular space] <-> 5-Hydroxy-Sulfapyridine [periplasm]. 5-Hydroxy-Sulfapyridine diffusion extracellular to periplasm, no gene assigned.
- 6-beta-OH-gliclazide-glucuronide [extracellular space] <-> 6-beta-OH-gliclazide-glucuronide [periplasm]. 6-beta-OH-gliclazide-glucuronide diffusion extracellular to periplasm, no gene assigned.
- 6-beta-OH-gliclazide-glucuronide [periplasm] + proton [periplasm] -> 6-beta-OH-gliclazide-glucuronide [cytosol] + proton [cytosol]. Glucuronate transport in via proton symport 6-beta-OH-gliclazide-glucuronide, periplasmatic, no gene assigned.
- 6-beta-OH-gliclazide [cytosol] -> 6-beta-OH-gliclazide [periplasm]. beta-glucuronidase reaction product export 6-beta-OH-gliclazide, periplasmatic, no gene assigned.
- 6-beta-OH-gliclazide [extracellular space] <-> 6-beta-OH-gliclazide [periplasm]. 6-beta-OH-gliclazide diffusion extracellular to periplasm, no gene assigned.
- 6-hydroxy-fluvastatin-glucuronide [extracellular space] <-> 6-hydroxy-fluvastatin-glucuronide [periplasm]. 6-hydroxy-fluvastatin-glucuronide diffusion extracellular to periplasm, no gene assigned.
- 6-hydroxy-fluvastatin-glucuronide [periplasm] + proton [periplasm] -> 6-hydroxy-fluvastatin-glucuronide [cytosol] + proton [cytosol]. Glucuronate transport in via proton symport 6-hydroxy-fluvastatin-glucuronide, periplasmatic, no gene assigned.
- 6-hydroxy-fluvastatin [cytosol] -> 6-hydroxy-fluvastatin [periplasm]. beta-glucuronidase reaction product export 6-hydroxy-fluvastatin, periplasmatic, no gene assigned.
- 6-hydroxy-fluvastatin [extracellular space] <-> 6-hydroxy-fluvastatin [periplasm]. 6-hydroxy-fluvastatin diffusion extracellular to periplasm, no gene assigned.
- 7-Aminoclonazepam [extracellular space] <-> 7-Aminoclonazepam [periplasm]. 7-Aminoclonazepam diffusion extracellular to periplasm, no gene assigned.
- 7-beta-OH-gliclazide-glucuronide [extracellular space] <-> 7-beta-OH-gliclazide-glucuronide [periplasm]. 7-beta-OH-gliclazide-glucuronide diffusion extracellular to periplasm, no gene assigned.
- 7-beta-OH-gliclazide-glucuronide [periplasm] + proton [periplasm] -> 7-beta-OH-gliclazide-glucuronide [cytosol] + proton [cytosol]. Glucuronate transport in via proton symport (in),7-beta-OH-gliclazide-glucuronide, periplasmatic, no gene assigned.
- 7-beta-OH-gliclazide [cytosol] -> 7-beta-OH-gliclazide [periplasm]. beta-glucuronidase reaction product export,7-beta-OH-gliclazide, periplasmatic, no gene assigned.
- 7-beta-OH-gliclazide [extracellular space] <-> 7-beta-OH-gliclazide [periplasm]. 7-beta-OH-gliclazide diffusion extracellular to periplasm, no gene assigned.
- 7-Dehydrochenodeoxycholate [extracellular space] <-> 7-Dehydrochenodeoxycholate [periplasm]. 7-Dehydrochenodeoxycholate diffusion extracellular to periplasm, no gene assigned.
- 3alpha,12alpha-Dihydroxy-7-oxo-5beta-cholanate [extracellular space] <-> 3alpha,12alpha-Dihydroxy-7-oxo-5beta-cholanate [periplasm]. 3alpha,12alpha-Dihydroxy-7-oxo-5beta-cholanate diffusion extracellular to periplasm, no gene assigned.
- 3alpha,12alpha-Dihydroxy-7-oxo-5beta-cholanate [periplasm] + proton [periplasm] <-> 3alpha,12alpha-Dihydroxy-7-oxo-5beta-cholanate [cytosol] + proton [cytosol]. Bile acid transport, 7-Dehydrocholate, periplasmatic, no gene assigned.
- 7-hydroxy-Efavirenz Glucuronide [extracellular space] <-> 7-hydroxy-Efavirenz Glucuronide [periplasm]. 7-hydroxy-Efavirenz Glucuronide diffusion extracellular to periplasm, no gene assigned.
- 7-hydroxy-Efavirenz Glucuronide [periplasm] + proton [periplasm] -> 7-hydroxy-Efavirenz Glucuronide [cytosol] + proton [cytosol]. Glucuronate transport in via proton symport 7-hydroxy-Efavirenz Glucuronide, periplasmatic, no gene assigned.
- 7-hydroxy-Efavirenz [cytosol] -> 7-hydroxy-Efavirenz [periplasm]. beta-glucuronidase reaction product export 7-hydroxy-Efavirenz, periplasmatic, no gene assigned.
- 7-hydroxy-Efavirenz [extracellular space] <-> 7-hydroxy-Efavirenz [periplasm]. 7-hydroxy-Efavirenz diffusion extracellular to periplasm, no gene assigned.
- 8,14-Dihydroxyefavirenz Glucuronide [extracellular space] <-> 8,14-Dihydroxyefavirenz Glucuronide [periplasm]. 8,14-Dihydroxyefavirenz Glucuronide diffusion extracellular to periplasm, no gene assigned.
- 8,14-Dihydroxyefavirenz Glucuronide [periplasm] + proton [periplasm] -> 8,14-Dihydroxyefavirenz Glucuronide [cytosol] + proton [cytosol]. Glucuronate transport in via proton symport 8 14-Dihydroxyefavirenz Glucuronide, periplasmatic, no gene assigned.
- 8,14-Dihydroxyefavirenz [cytosol] -> 8,14-Dihydroxyefavirenz [periplasm]. beta-glucuronidase reaction product export 8 14-Dihydroxyefavirenz, periplasmatic, no gene assigned.
- 8,14-Dihydroxyefavirenz [extracellular space] <-> 8,14-Dihydroxyefavirenz [periplasm]. 8,14-Dihydroxyefavirenz diffusion extracellular to periplasm, no gene assigned.
- 8-hydroxy-Efavirenz Glucuronide [extracellular space] <-> 8-hydroxy-Efavirenz Glucuronide [periplasm]. 8-hydroxy-Efavirenz Glucuronide diffusion extracellular to periplasm, no gene assigned.
- 8-hydroxy-Efavirenz Glucuronide [periplasm] + proton [periplasm] -> 8-hydroxy-Efavirenz Glucuronide [cytosol] + proton [cytosol]. Glucuronate transport in via proton symport 8-hydroxy-Efavirenz Glucuronide, periplasmatic, no gene assigned.
- 8-hydroxy-Efavirenz [cytosol] -> 8-hydroxy-Efavirenz [periplasm]. beta-glucuronidase reaction product export 8-hydroxy-Efavirenz, periplasmatic, no gene assigned.
- 8-hydroxy-Efavirenz [extracellular space] <-> 8-hydroxy-Efavirenz [periplasm]. 8-hydroxy-Efavirenz diffusion extracellular to periplasm, no gene assigned.
- N-Acetyl-5-Aminosalicylic Acid [cytosol] <-> N-Acetyl-5-Aminosalicylic Acid [periplasm]. N-Acetyl-5-Aminosalicylic Acid permease, periplasmatic, no gene assigned.
- N-Acetyl-5-Aminosalicylic Acid [extracellular space] <-> N-Acetyl-5-Aminosalicylic Acid [periplasm]. N-Acetyl-5-Aminosalicylic Acid diffusion extracellular to periplasm, no gene assigned.
- Acetoacetate [extracellular space] <-> Acetoacetate [periplasm]. acetoacetate diffusion extracellular to periplasm, no gene assigned.
- Acetoacetate [periplasm] + proton [periplasm] <-> Acetoacetate [cytosol] + proton [cytosol]. Acetoacetate Transport via Proton Symport, periplasmatic, no gene assigned.
- Acetaldehyde [extracellular space] <-> Acetaldehyde [periplasm]. acetaldehyde diffusion extracellular to periplasm, no gene assigned.
- Acetaldehyde [periplasm] <-> Acetaldehyde [cytosol]. Acetaldehyde Reversible Transport, periplasmatic, no gene assigned.
- N-acetyl-D-glucosamine [extracellular space] <-> N-acetyl-D-glucosamine [periplasm]. N-acetyl-D-glucosamine diffusion extracellular to periplasm, no gene assigned.
- N-acetyl-D-glucosamine [periplasm] + Phosphoenolpyruvate [cytosol] -> N-acetyl-D-glucosamine 6-phosphate(2-) [cytosol] + Pyruvate [cytosol]. N-Acetyl-D-glucosamine transport via PEP:Pyr PTS, periplasmatic, no gene assigned.
- N-Acetylisoniazid [cytosol] <-> N-Acetylisoniazid [periplasm]. N-Acetylisoniazid permease, periplasmatic, no gene assigned.
- N-Acetylisoniazid [extracellular space] <-> N-Acetylisoniazid [periplasm]. N-Acetylisoniazid diffusion extracellular to periplasm, no gene assigned.
- Acetaminophen glucuronide [extracellular space] <-> Acetaminophen glucuronide [periplasm]. Acetaminophen glucuronide diffusion extracellular to periplasm, no gene assigned.
- Acetaminophen glucuronide [periplasm] + proton [periplasm] -> Acetaminophen glucuronide [cytosol] + proton [cytosol]. Glucuronate transport in via proton symport Acetaminophen glucuronide, periplasmatic, no gene assigned.
- Acetaminophen Glucuronide [extracellular space] <-> Acetaminophen Glucuronide [periplasm]. Acetaminophen Glucuronide diffusion extracellular to periplasm, no gene assigned.
- Acetaminophen Glucuronide [periplasm] + proton [periplasm] -> Acetaminophen Glucuronide [cytosol] + proton [cytosol]. Glucuronate transport in via proton symport Acetaminophen Glucuronide, periplasmatic, no gene assigned.
- acetaminophen/ paracetamol [cytosol] -> acetaminophen/ paracetamol [periplasm]. beta-glucuronidase reaction product export Acetaminophen, periplasmatic, no gene assigned.
- acetaminophen/ paracetamol [extracellular space] <-> acetaminophen/ paracetamol [periplasm]. acetaminophen/ paracetamol diffusion extracellular to periplasm, no gene assigned.
- Acetyl 4-Aminobenzoylglycine Glucuronide [extracellular space] <-> Acetyl 4-Aminobenzoylglycine Glucuronide [periplasm]. Acetyl 4-Aminobenzoylglycine Glucuronide diffusion extracellular to periplasm, no gene assigned.
- Acetyl 4-Aminobenzoylglycine Glucuronide [periplasm] + proton [periplasm] -> Acetyl 4-Aminobenzoylglycine Glucuronide [cytosol] + proton [cytosol]. Glucuronate transport in via proton symport Acetyl 4-Aminobenzoylglycine Glucuronide, periplasmatic, no gene assigned.
- Acetyl 4-Aminobenzoylglycine [cytosol] -> Acetyl 4-Aminobenzoylglycine [periplasm]. beta-glucuronidase reaction product export Acetyl 4-Aminobenzoylglycine, periplasmatic, no gene assigned.
- Acetyl 4-Aminobenzoylglycine [extracellular space] <-> Acetyl 4-Aminobenzoylglycine [periplasm]. Acetyl 4-Aminobenzoylglycine diffusion extracellular to periplasm, no gene assigned.
- Acetate [extracellular space] <-> Acetate [periplasm]. acetate diffusion extracellular to periplasm, no gene assigned.
- Acetate [periplasm] <-> Acetate [cytosol]. acetate transporter, periplasmatic, no gene assigned.
- Adenosine [extracellular space] <-> Adenosine [periplasm]. Adenosine diffusion extracellular to periplasm, no gene assigned.
- Adenosine [periplasm] + proton [periplasm] <-> Adenosine [cytosol] + proton [cytosol]. Adenosine Transport Cnt3, periplasmatic, no gene assigned.
- Adenosylcobalamin [extracellular space] <-> Adenosylcobalamin [periplasm]. Adenosylcobalamin diffusion extracellular to periplasm, no gene assigned.
- Adenosylcobalamin [periplasm] + ATP [cytosol] + Water [cytosol] -> Adenosylcobalamin [cytosol] + ADP [cytosol] + proton [cytosol] + hydrogenphosphate [cytosol]. Adenosylcobalamin transport via ABC system, periplasmatic, no gene assigned.
- Adenosylcobalamin [cytosol] -> Adenosylcobalamin [periplasm]. Release of B12 by SIMPle Diffusion, periplasmatic, no gene assigned.
- 2-Oxoglutarate [extracellular space] <-> 2-Oxoglutarate [periplasm]. 2-Oxoglutarate diffusion extracellular to periplasm, no gene assigned.
- 2-Oxoglutarate [periplasm] + proton [periplasm] <-> 2-Oxoglutarate [cytosol] + proton [cytosol]. 2-oxoglutarate reversible transport via symport, periplasmatic, no gene assigned.